Andres (Talon-Jost/SynCom): firefly bioluminescence
Organism: an organism or community that the file does not name
17 reactions and 21 genes.

- H2O + CELB -> 2 beta-D-Glucose in the cytosol. cellobiose glucohydrolase (EC 3.2.1.21), encoded by gnl_DSMZ_unitig_0_quiver_consensus_1544705_1542531.
- H2O + CELB -> 2 D-Glucose in the cytosol. cellobiose glucohydrolase (EC 3.2.1.21), encoded by gnl_DSMZ_unitig_0_quiver_consensus_1544705_1542531.
- H2O + alpha-Methyl-D-glucoside <-> D-Glucose + Methanol in the cytosol. beta-glucosidase (methyl-alpha-D-glucoside) (EC 3.2.1.21), encoded by gnl_DSMZ_unitig_0_quiver_consensus_1544705_1542531.
- H2O + beta-Methylglucoside <-> D-Glucose + Methanol in the cytosol. beta-glucosidase (EC 3.2.1.21), encoded by gnl_DSMZ_unitig_0_quiver_consensus_1544705_1542531.
- H2O + beta-D-Glucosyl-2-coumarinate -> D-Glucose + 2-Coumarinate in the cytosol. beta-D-Glucosyl-2-coumarinate glucohydrolase (EC 3.2.1.21), encoded by gnl_DSMZ_unitig_0_quiver_consensus_1544705_1542531.
- H2O + Acyl-CoA -> 2 H+ + CoA + Carboxylic acid in the cytosol. Acyl-CoA hydrolase (EC 3.1.2.20), encoded by gnl_DSMZ_unitig_0_quiver_consensus_6152075_6151266 or gnl_DSMZ_unitig_0_quiver_consensus_6983397_6983867. KEGG R00383; MetaNetX MNXR106503.
- H2O + D-Glucoside -> D-Glucose + ROH in the cytosol. D-Glucoside glucohydrolase (EC 3.2.1.21), encoded by gnl_DSMZ_unitig_0_quiver_consensus_1544705_1542531.
- O2 + ATP + Photinus luciferin -> PPi + 2 H+ + CO2 + AMP + Oxidized Photinus luciferin + hn in the cytosol. Photinus-luciferin:oxygen 4-oxidoreductase(decarboxylating,ATP-hydrolysing) (EC 1.13.12.7), encoded by gnl_DSMZ_unitig_0_quiver_consensus_3383537_3389545 or gnl_DSMZ_unitig_0_quiver_consensus_3383549_3393055 or gnl_DSMZ_unitig_0_quiver_consensus_3386942_3396250 or gnl_DSMZ_unitig_0_quiver_consensus_3393302_3400600 or gnl_DSMZ_unitig_0_quiver_consensus_3393449_3402652 or gnl_DSMZ_unitig_0_quiver_consensus_3402784_3408960 or gnl_DSMZ_unitig_0_quiver_consensus_3403402_3412461 or gnl_DSMZ_unitig_0_quiver_consensus_3406435_3415653 or gnl_DSMZ_unitig_0_quiver_consensus_3410824_3419649 or gnl_DSMZ_unitig_0_quiver_consensus_3412849_3422001 or gnl_DSMZ_unitig_0_quiver_consensus_3422769_3428846 or gnl_DSMZ_unitig_0_quiver_consensus_3422973_3432332 or gnl_DSMZ_unitig_0_quiver_consensus_3426234_3435467 or gnl_DSMZ_unitig_0_quiver_consensus_3432417_3438359 or gnl_DSMZ_unitig_0_quiver_consensus_3432489_3442847 or gnl_DSMZ_unitig_0_quiver_consensus_4727494_4717817 or gnl_DSMZ_unitig_0_quiver_consensus_4738548_4730836 or gnl_DSMZ_unitig_0_quiver_consensus_4832551_4823084. KEGG R04036; MetaNetX MNXR108609.
- H2O + Cyanoglycoside -> D-Glucose + Cyanohydrin in the cytosol. Cyanoglycoside glucohydrolase (EC 3.2.1.21), encoded by gnl_DSMZ_unitig_0_quiver_consensus_1544705_1542531. KEGG R04949; MetaNetX MNXR109242.
- H2O + beta-Cellobiose -> 2 beta-D-Glucose in the cytosol. cellobiose glucohydrolase (EC 3.2.1.21), encoded by gnl_DSMZ_unitig_0_quiver_consensus_1544705_1542531.
- H2O + alpha-Cellobiose -> 2 ALPHA-D-GLUCOSE in the cytosol. cellobiose glucohydrolase (EC 3.2.1.21), encoded by gnl_DSMZ_unitig_0_quiver_consensus_1544705_1542531.
- H2O + Cyanoglycoside -> beta-D-Glucose + Cyanohydrin in the cytosol. Cyanoglycoside glucohydrolase (EC 3.2.1.21), encoded by gnl_DSMZ_unitig_0_quiver_consensus_1544705_1542531.
- H2O + Cyanoglycoside -> Cyanohydrin + ALPHA-D-GLUCOSE in the cytosol. Cyanoglycoside glucohydrolase (EC 3.2.1.21), encoded by gnl_DSMZ_unitig_0_quiver_consensus_1544705_1542531.
- H2O + beta-D-Glucosyl-2-coumarinate -> beta-D-Glucose + 2-Coumarinate in the cytosol. beta-D-Glucosyl-2-coumarinate glucohydrolase (EC 3.2.1.21), encoded by gnl_DSMZ_unitig_0_quiver_consensus_1544705_1542531.
- H2O + beta-D-Glucosyl-2-coumarinate -> 2-Coumarinate + ALPHA-D-GLUCOSE in the cytosol. beta-D-Glucosyl-2-coumarinate glucohydrolase (EC 3.2.1.21), encoded by gnl_DSMZ_unitig_0_quiver_consensus_1544705_1542531.
- H2O + Cellulose -> beta-D-Glucose in the cytosol. 1,4-beta-D-Glucan glucohydrolase (EC 3.2.1.21), encoded by gnl_DSMZ_unitig_0_quiver_consensus_1544705_1542531.
- 499 H2O + Cellulose-e0 -> 500 D-Glucose in the extracellular space. Extracellular cellulose degradation (EC 3.2.1.21), encoded by gnl_DSMZ_unitig_0_quiver_consensus_1544705_1542531.